beta-Alanine Metabolism (SMP0438060)

Organism: Fusobacterium russii ATCC 25533
Category: Metabolite Pathway / Metabolic
Propagated by homology from SMP0000915

Description:
Beta-Alanine metabolism starts as a product of aspartate metabolism. Aspartate is decarboxylated by aspartate 1-decarboxylase, releasing carbon dioxide and beta-alanine. Beta-Alanine is then metabolized through a pantothenate synthease resulting in pantothenic acid. Pantothenic acid then undergoes phosphorylation through an ATP-driven pantothenate kinase, resulting in D-4-phosphopantothenate. Pantothenate, vitamin B5, is a precursor for synthesis of 4'-phosphopantetheine moiety of coenzyme A and acyl carrier protein. Plants and microorganisms can synthesize pantothenate de novo, but animals must obtain it from diet. Enzymes of beta-alanine metabolism are targets for anti-microbial drugs.